photosynthesislightreactions in an organism or community that the file does not name
Subsystem of Core_model_1_0_0_alpha (Subasree514/Flux_Simulations), a genome-scale metabolic model of an organism or community that the file does not name. It holds 3 reactions.

reaction | equation | compartment | EC | gene rule | PMID
PSII-RXN:NIL | 2 PLASTOQUINONE [plastid] + 2 H2O [plastid] + 4 H+ [plastid] + 4 Photon [plastid] => 2 PLASTOQUINOL_1 [plastid] + OXYGEN-MOLECULE [plastid] + 4 H+ [thylakoid] | several | 1.10.3.- | - | -
1.18.1.2-RXN:Ferredoxin--NADP(+) reductase | NADP + H+ + 2 Reduced_ferredoxins <=> NADPH + 2 Oxidized_ferredoxins | plastid | 1.18.1.2 | - | -
RXN490-3650:NIL | Photon + Plastocyanin_Reduced + Oxidized_ferredoxins => Reduced_ferredoxins + Oxidized_Plastocyanins | plastid | 1.97.1.- | - | -